De Novo Triacylglycerol Biosynthesis TG(20:3(5Z,8Z,11Z)/15:0/22:5(4Z,7Z,10Z,13Z,16Z)) (PW173584)

Organism: Rattus norvegicus
Category: Metabolic
Propagated by homology from PW023892

Summary:
A triglyceride (TG, triacylglycerol, TAG, or triacylglyceride) is an ester derived from glycerol and three fatty acids. Triglycerides are the main constituents of body fat in humans and other animals, as well as vegetable fat. They are also present in the blood to enable the bidirectional transference of adipose fat and blood glucose from the liver, and are a major component of human skin oils. (Wikipedia) De novo biosynthesis of triglycerides is also known as the phosphatidic acid pathway, and it is mainly associated with the liver and adipose tissue. All membrane-localized enzymes are coloured dark green in the image. First, dihydroxyacetone phosphate (or glycerone phosphate) from glycolysis is used by the cytosolic enzyme glycerol-3-phosphate dehydrogenase [NAD(+)] to synthesize sn-glycerol 3-phosphate. Second, the mitochondrial outer membrane enzyme glycerol-3-phosphate acyltransferase esterifies an acyl-group to the sn-1 position of sn-glycerol 3-phosphate to form 1-acyl-sn-glycerol 3-phosphate (lysophosphatidic acid or LPA). The next three steps are localized to the endoplasmic reticulum membrane. The enzyme 1-acyl-sn-glycerol-3-phosphate acyltransferase converts LPA into phosphatidic acid (1,2-diacyl-sn-glycerol 3-phosphate) by esterifying an acyl-group to the sn-2 position of the glycerol backbone. Next, magnesium-dependent phosphatidate phosphatase catalyzes the conversion of phosphatidic acid into diacylglycerol. Last, the enzyme diacylglycerol O-acyltransferase synthesizes triacylglycerol from diacylglycerol and a fatty acyl-CoA.

Reactions among these elements:
1. Dihydroxyacetone phosphate + NADH => Glycerol 3-phosphate + NAD; enzyme: Glycerol-3-phosphate dehydrogenase [NAD(+)], cytoplasmic
2. Meadoyl-CoA + Glycerol 3-phosphate => Coenzyme A + LysoPA(20:3(5Z,8Z,11Z)/0:0); enzyme: Glycerol-3-phosphate acyltransferase (Gpat2)
3. LysoPA(20:3(5Z,8Z,11Z)/0:0) + Pentadecanoyl-CoA => Coenzyme A + PA(20:3(5Z,8Z,11Z)/15:0); enzyme: 1-Acyl-sn-glycerol-3-phosphate acyltransferase
4. PA(20:3(5Z,8Z,11Z)/15:0) + Water => DG(20:3(5Z,8Z,11Z)/15:0/0:0) + Phosphate; enzyme: Phosphatidate phosphatase
5. DG(20:3(5Z,8Z,11Z)/15:0/0:0) + Osbondoyl-CoA => TG(20:3(5Z,8Z,11Z)/15:0/22:5(4Z,7Z,10Z,13Z,16Z)) + Coenzyme A; enzyme: Diacylglycerol O-acyltransferase

Proteins:
Glycerol-3-phosphate dehydrogenase [NAD(+)], cytoplasmic (Gpd1, Q5I0F4)

Metabolites:
Coenzyme A; DG(20:3(5Z,8Z,11Z)/15:0/0:0); Dihydroxyacetone phosphate; Glycerol 3-phosphate; Hydrogen Ion; LysoPA(20:3(5Z,8Z,11Z)/0:0); Meadoyl-CoA; NAD; NADH; Osbondoyl-CoA; PA(20:3(5Z,8Z,11Z)/15:0); Pentadecanoyl-CoA; Phosphate; TG(20:3(5Z,8Z,11Z)/15:0/22:5(4Z,7Z,10Z,13Z,16Z)); Water